Biosynthesis of unsaturated fatty acids in Anaplasma marginale (strain St. Maries)
Subsystem of Path2Models BMID000000141665, a genome-scale metabolic model of Anaplasma marginale (strain St. Maries). It holds 5 reactions and 5 genes.
The model assigns no subsystems; reactions are grouped by the KEGG pathway of their KEGG reaction, so a group may be only a fragment of its pathway. Arrows are two-way because the pipeline did not curate directions.

reaction | equation | compartment | EC | gene rule | PMID
MNXR1839_i: R07765 | H(+) + NADH(2-) + (2E)-Octadecenoyl-[acp] ⇌ Octadecanoyl-[acyl-carrier protein] + NAD(+) | intracellular | 1.3.1.93 | AM428 or AM237 | -
MNXR148_i: R07764 | H2O + (2E)-Octadecenoyl-[acp] ⇌ 3-Hydroxyoctadecanoyl-[acp] | intracellular | 4.2.1.134 | AM1098 | -
MNXR192_i: R07763 | H(+) + 3-Oxostearoyl-[acp] + NADPH ⇌ 3-Hydroxyoctadecanoyl-[acp] + NADP(+) | intracellular | 1.1.1.100 | AM584 | -
MNXR60504_i: R07759 | H(+) + 3-oxooctadecanoyl-CoA(4-) + NADPH ⇌ 3-hydroxyoctadecanoyl-CoA(4-) + NADP(+) | intracellular | 1.1.1.-, 1.1.1.211, 1.1.1.330 | AM584 | -
MNXR36453_i: R07762 | CO(2) + 3-Oxostearoyl-[acp] + holo-[acyl-carrier protein] ⇌ carboxyacetyl-[acyl-carrier protein] + palmitoyl-[acyl-carrier protein] | intracellular | 2.3.1.179, 2.3.1.199, 2.3.1.41 | AM338 | -

Genes: AM428, AM237, AM1098, AM338, AM584